Histidine metabolism in Streptococcus gordonii str. Challis substr. CH1
Subsystem of Path2Models BMID000000141237, a genome-scale metabolic model of Streptococcus gordonii str. Challis substr. CH1. It holds 16 reactions and 18 genes.
The model assigns no subsystems; reactions are grouped by the KEGG pathway of their KEGG reaction, so a group may be only a fragment of its pathway. Arrows are two-way because the pipeline did not curate directions.

- H(+) + H2O + 4-Imidazolone-5-propanoate ⇌ H(+) + N-formimidoyl-L-glutamate(1-) in the intracellular. 4-imidazolone-5-propanoate amidohydrolase (EC 3.5.2.7), encoded by SGO_1804.
- H2O + N-formimidoyl-L-glutamate(1-) ⇌ formamide + L-glutamate in the intracellular. N-Formimino-L-glutamate formiminohydrolase (EC 3.5.3.8), encoded by SGO_1813 or SGO_1806.
- L-glutamate + 5-formimidoyltetrahydrofolate(2-) ⇌ N-formimidoyl-L-glutamate(1-) + (6S)-5,6,7,8-tetrahydrofolate in the intracellular. 5-Formiminotetrahydrofolate:L-glutamate N-formiminotransferase (EC 2.1.2.5, 4.3.1.4), encoded by SGO_1806 or SGO_1813.
- 3-(imidazol-4-yl)-2-oxopropyl phosphate(2-) + L-glutamate ⇌ L-histidinol phosphate(1-) + 2-oxoglutarate in the intracellular. 5-Amino-2-oxopentanoate:2-oxoglutarate aminotransferase (EC 2.6.1.9), encoded by SGO_1411.
- L-histidinol(1+) + phosphate ⇌ L-histidinol phosphate(1-) + H2O in the intracellular. L-Histidinol-phosphate phosphohydrolase (EC 3.1.3.15), encoded by SGO_1401.
- H(+) + D-erythro-1-(imidazol-4-yl)glycerol 3-phosphate(2-) + 5-amino-1-(5-phospho-D-ribosyl)imidazole-4-carboxamide(2-) + L-glutamate ⇌ 5-[(5-phospho-1-deoxy-D-ribulos-1-ylimino)methylamino]-1-(5-phospho-D-ribosyl)imidazole-4-carboxamide + L-glutamine zwitterion in the intracellular. R04558 (EC 2.4.2.-, 4.1.3.-), encoded by SGO_1404 or SGO_1406.
- 1-(5-phospho-D-ribosyl)-5-[(5-phospho-D-ribosylamino)methylideneamino]imidazole-4-carboxamide(4-) ⇌ 5-[(5-phospho-1-deoxy-D-ribulos-1-ylimino)methylamino]-1-(5-phospho-D-ribosyl)imidazole-4-carboxamide in the intracellular. N-(5'-Phospho-D-ribosylformimino)-5-amino-1- (5''-phospho-D-ribosyl)-4-imidazolecarboxamide ketol-isomerase (EC 5.3.1.16), encoded by SGO_1405.
- H(+) + 4-Imidazolone-5-propanoate ⇌ H(+) + H2O + trans-urocanate in the intracellular. 4,5-Dihydro-4-oxo-5-imidazolepropanoate hydro-lyase (EC 4.2.1.49), encoded by SGO_1805.
- NH4(+) + trans-urocanate ⇌ L-histidine zwitterion in the intracellular. L-histidine ammonia-lyase (urocanate-forming) (EC 4.3.1.3), encoded by SGO_1811.
- H2O + L-histidinal + NAD(+) ⇌ 2 H(+) + NADH(2-) + L-histidine zwitterion in the intracellular. L-histidinal:NAD+ oxidoreductase (EC 1.1.1.23), encoded by SGO_1408.
- H(+) + S-adenosyl-L-homocysteine + N(pros)-methyl-L-histidine ⇌ L-histidine zwitterion + S-adenosyl-L-methionine in the intracellular. S-adenosyl-L-methionine:L-histidine N-methyltransferase (EC 2.1.1.-), encoded by SGO_0629 or SGO_1573.
- H(+) + NADH(2-) + L-histidinal ⇌ L-histidinol(1+) + NAD(+) in the intracellular. L-Histidinol:NAD+ oxidoreductase (EC 1.1.1.23), encoded by SGO_1408.
- ATP + 5-phosphoribosyl diphosphate ⇌ diphosphate(3-) + 1-(5-phospho-D-ribosyl)-ATP in the intracellular. 1-(5-phospho-D-ribosyl)-ATP:diphosphate phospho-alpha-D-ribosyl-transferase (EC 2.4.2.17), encoded by SGO_1409 or SGO_1410.
- H(+) + diphosphate(3-) + 1-(5-phosphoribosyl)-5'-AMP ⇌ 1-(5-phospho-D-ribosyl)-ATP + H2O in the intracellular. Phosphoribosyl-ATP pyrophosphohydrolase (EC 3.6.1.31), encoded by SGO_1402.
- 3-(imidazol-4-yl)-2-oxopropyl phosphate(2-) + H2O ⇌ D-erythro-1-(imidazol-4-yl)glycerol 3-phosphate(2-) in the intracellular. D-erythro-1-(Imidazol-4-yl)glycerol 3-phosphate hydro-lyase (EC 4.2.1.19), encoded by SGO_1407.
- 1-(5-phospho-D-ribosyl)-5-[(5-phospho-D-ribosylamino)methylideneamino]imidazole-4-carboxamide(4-) ⇌ 1-(5-phosphoribosyl)-5'-AMP + H2O in the intracellular. 1-(5-phospho-D-ribosyl)-AMP 1,6-hydrolase (EC 3.5.4.19), encoded by SGO_1403.